Reactions with no subsystem in Latilactobacillus fuchuensis (part 2 of 2)
Subsystem of Latilactobacillus_fuchuensis_ELA214068_testmultiplegenomes (TheMEMOLab/SalmonMicrobialGenomeAtlas_SMGA), a genome-scale metabolic model of Latilactobacillus fuchuensis. It holds 235 reactions and 182 genes.

- (R)-3-Hydroxyoctadecanoyl-[acyl-carrier protein] <-> H2O + Trans-octadec-2-enoyl-[acyl-carrier protein] in the cytosol. 3 hydroxyacyl acyl carrier protein dehydratase n C18 0 (EC 4.2.1.61), encoded by Latilactobacillus_fuchuensis_ELA214068__testmultiplegenomes.RAST.CDS.1742 or Latilactobacillus_fuchuensis_ELA214068__testmultiplegenomes.RAST.CDS.1735.
- H+ + NADH + Trans-octadec-2-enoyl-[acyl-carrier protein] <-> NAD+ + Octadecanoyl-ACP (n-C18:0ACP) in the cytosol. enoyl acyl carrier protein reductase NADH n C18 0 (EC 1.3.1.9), encoded by Latilactobacillus_fuchuensis_ELA214068__testmultiplegenomes.RAST.CDS.1731.
- 2 H+ + 2 Reduced ferredoxin <-> 2 Oxidized ferredoxin + Hydrogen in the cytosol. hydrogen ferredoxin oxidoreductase (EC 1.12.7.2, 1.12.99.-), encoded by (Latilactobacillus_fuchuensis_ELA214068__testmultiplegenomes.RAST.CDS.1262 or Latilactobacillus_fuchuensis_ELA214068__testmultiplegenomes.RAST.CDS.308) or Latilactobacillus_fuchuensis_ELA214068__testmultiplegenomes.RAST.CDS.248 or Latilactobacillus_fuchuensis_ELA214068__testmultiplegenomes.RAST.CDS.249.
- H2O + Oxidized thioredoxin + peptmet_L <-> Reduced thioredoxin + peptmetox_L in the cytosol. peptide methionine thioredoxin disulfide S oxidoreductase (EC 1.8.4.12), encoded by Latilactobacillus_fuchuensis_ELA214068__testmultiplegenomes.RAST.CDS.217.
- H2O + L-Methionine + Oxidized thioredoxin <-> Reduced thioredoxin + L-methionine-R-sulfoxide in the cytosol. L methionine thioredoxin disulfide S oxidoreductase L methionine R S oxide forming (EC 1.8.4.14), encoded by Latilactobacillus_fuchuensis_ELA214068__testmultiplegenomes.RAST.CDS.598.
- (R)-3-hydroxy-cis-dodec-5-enoyl-[acyl-carrier protein] <-> H2O + Trans-3-cis-5-dodecenoyl-[acyl-carrier protein] in the cytosol. 3 hydroxyacyl acyl carrier protein dehydratase n C12 1 (EC 4.2.1.61), encoded by Latilactobacillus_fuchuensis_ELA214068__testmultiplegenomes.RAST.CDS.1742 or Latilactobacillus_fuchuensis_ELA214068__testmultiplegenomes.RAST.CDS.1735.
- (R)-3-hydroxy-cis-myristol-7-eoyl-[acyl-carrier protein] <-> H2O + Trans-3-cis-7-myristoleoyl-[acyl-carrier protein] in the cytosol. 3 hydroxyacyl acyl carrier protein dehydratase n C14 1 (EC 4.2.1.61), encoded by Latilactobacillus_fuchuensis_ELA214068__testmultiplegenomes.RAST.CDS.1735 or Latilactobacillus_fuchuensis_ELA214068__testmultiplegenomes.RAST.CDS.1742.
- H2O + N-Acetyl-D-glucosamine(anhydrous)N-Acetylmuramyl-tripeptide <-> L-alanine-D-glutamate-meso-2,6-diaminoheptanedioate + N-Acetyl-D-glucosamine(anhydrous)N-Acetylmuramic acid in the cytosol. N Acetyl D glucosamineanhydrousN Acetylmuramyl tripeptide amidase periplasm, encoded by Latilactobacillus_fuchuensis_ELA214068__testmultiplegenomes.RAST.CDS.213 or Latilactobacillus_fuchuensis_ELA214068__testmultiplegenomes.RAST.CDS.310.
- H2O + 1,6-anhydrous-N-Acetylmuramyl-tripeptide <-> L-alanine-D-glutamate-meso-2,6-diaminoheptanedioate + 1,6-anhydrous-N-Acetylmuramate in the cytosol. anhydrous N Acetylmuramyl tripeptide amidase, encoded by Latilactobacillus_fuchuensis_ELA214068__testmultiplegenomes.RAST.CDS.213 or Latilactobacillus_fuchuensis_ELA214068__testmultiplegenomes.RAST.CDS.310.
- H2O + 1,6-anhydrous-N-Acetylmuramyl-tetrapeptide <-> 1,6-anhydrous-N-Acetylmuramate + L-alanine-D-glutamate-meso-2,6-diaminoheptanedioate-D-alanine in the cytosol. anhydrous N Acetylmuramyl tetrapeptide amidase, encoded by Latilactobacillus_fuchuensis_ELA214068__testmultiplegenomes.RAST.CDS.310 or Latilactobacillus_fuchuensis_ELA214068__testmultiplegenomes.RAST.CDS.213.
- ATP + 1,2-Diacyl-sn-glycerol (didodecanoyl, n-C12:0) -> ADP + 1,2-didodecanoyl-sn-glycerol 3-phosphate in the cytosol. diacylglycerol kinase n C12 0 (EC 2.7.1.107), encoded by Latilactobacillus_fuchuensis_ELA214068__testmultiplegenomes.RAST.CDS.564.
- CTP + 1,2-didodecanoyl-sn-glycerol 3-phosphate -> H+ + Diphosphate + CDP-1,2-didodecanoylglycerol in the cytosol. CDP diacylglycerol synthetase n C12 0 (EC 2.7.7.41), encoded by Latilactobacillus_fuchuensis_ELA214068__testmultiplegenomes.RAST.CDS.1507.
- ATP + 1,2-Diacyl-sn-glycerol (ditetradecanoyl, n-C14:0) -> ADP + 1,2-ditetradecanoyl-sn-glycerol 3-phosphate in the cytosol. diacylglycerol kinase n C14 0 (EC 2.7.1.107), encoded by Latilactobacillus_fuchuensis_ELA214068__testmultiplegenomes.RAST.CDS.564.
- CTP + 1,2-ditetradecanoyl-sn-glycerol 3-phosphate -> H+ + Diphosphate + CDP-1,2-ditetradecanoylglycerol in the cytosol. CDP diacylglycerol synthetase n C14 0 (EC 2.7.7.41), encoded by Latilactobacillus_fuchuensis_ELA214068__testmultiplegenomes.RAST.CDS.1507.
- ATP + 1,2-Diacyl-sn-glycerol (ditetradec-7-enoyl, n-C14:1) -> ADP + 1,2-ditetradec-7-enoyl-sn-glycerol 3-phosphate in the cytosol. diacylglycerol kinase n C14 1 (EC 2.7.1.107), encoded by Latilactobacillus_fuchuensis_ELA214068__testmultiplegenomes.RAST.CDS.564.
- CTP + 1,2-ditetradec-7-enoyl-sn-glycerol 3-phosphate -> H+ + Diphosphate + CDP-1,2-ditetradec-7-enoylglycerol in the cytosol. CDP diacylglycerol synthetase n C14 1 (EC 2.7.7.41), encoded by Latilactobacillus_fuchuensis_ELA214068__testmultiplegenomes.RAST.CDS.1507.
- ATP + 1,2-Diacyl-sn-glycerol (dihexadecanoyl, n-C16:0) -> ADP + 1,2-dihexadecanoyl-sn-glycerol 3-phosphate in the cytosol. diacylglycerol kinase n C16 0 (EC 2.7.1.107), encoded by Latilactobacillus_fuchuensis_ELA214068__testmultiplegenomes.RAST.CDS.564.
- CTP + 1,2-dihexadecanoyl-sn-glycerol 3-phosphate -> H+ + Diphosphate + CDP-1,2-dihexadecanoylglycerol in the cytosol. CDP diacylglycerol synthetase n C16 0 (EC 2.7.7.41), encoded by Latilactobacillus_fuchuensis_ELA214068__testmultiplegenomes.RAST.CDS.1507.
- ATP + 1,2-Diacyl-sn-glycerol (dihexadec-9-enoyl, n-C16:1) -> ADP + 1,2-dihexadec-9-enoyl-sn-glycerol 3-phosphate in the cytosol. diacylglycerol kinase n C16 1 (EC 2.7.1.107), encoded by Latilactobacillus_fuchuensis_ELA214068__testmultiplegenomes.RAST.CDS.564.
- CTP + 1,2-dihexadec-9-enoyl-sn-glycerol 3-phosphate -> H+ + Diphosphate + CDP-1,2-dihexadec-9-enoylglycerol in the cytosol. CDP diacylglycerol synthetase n C16 1 (EC 2.7.7.41), encoded by Latilactobacillus_fuchuensis_ELA214068__testmultiplegenomes.RAST.CDS.1507.
- ATP + 1,2-Diacyl-sn-glycerol (dioctadecanoyl, n-C18:0) -> ADP + 1,2-dioctadecanoyl-sn-glycerol 3-phosphate in the cytosol. diacylglycerol kinase n C18 0 (EC 2.7.1.107), encoded by Latilactobacillus_fuchuensis_ELA214068__testmultiplegenomes.RAST.CDS.564.
- CTP + 1,2-dioctadecanoyl-sn-glycerol 3-phosphate -> H+ + Diphosphate + CDP-1,2-dioctadecanoylglycerol in the cytosol. CDP diacylglycerol synthetase n C18 0 (EC 2.7.7.41), encoded by Latilactobacillus_fuchuensis_ELA214068__testmultiplegenomes.RAST.CDS.1507.
- ATP + 1,2-Diacyl-sn-glycerol (dioctadec-11-enoyl, n-C18:1) <-> ADP + 1,2-dioctadec-11-enoyl-sn-glycerol 3-phosphate in the cytosol. diacylglycerol kinase n C18 1 (EC 2.7.1.107), encoded by Latilactobacillus_fuchuensis_ELA214068__testmultiplegenomes.RAST.CDS.564.
- CTP + 1,2-dioctadec-11-enoyl-sn-glycerol 3-phosphate -> H+ + Diphosphate + CDP-1,2-dioctadec-11-enoylglycerol in the cytosol. CDP diacylglycerol synthetase n C18 1 (EC 2.7.7.41), encoded by Latilactobacillus_fuchuensis_ELA214068__testmultiplegenomes.RAST.CDS.1507.
- ATP + 1-deoxy-D-xylulose -> H+ + ADP + 1-deoxy-D-xylulose 5-phosphate in the cytosol. RXN0 382c (EC 2.7.1.-), encoded by Latilactobacillus_fuchuensis_ELA214068__testmultiplegenomes.RAST.CDS.1803.
- Enterochelin + Iron (Fe3+) -> Fe-enterobactin in the extracellular space. enterobactin FeIII binding spontaneous, encoded by unknown gene.
- ATP + Heptosyl-heptosyl-kdo2-lipidA -> 4 H+ + ADP + Phospho-heptosyl-heptosyl-kdo2-lipidA in the cytosol. LPS heptose kinase I LPS core synthesis, encoded by unknown gene.
- ADP-L-glycero-D-manno-heptose + Phospho-heptosyl-heptosyl-kdo2-lipidA -> ADP + Heptosyl-phospho-heptosyl-heptosyl-kdo2-lipidA in the cytosol. heptosyltransferase III LPS core synthesis, encoded by unknown gene.
- ATP + Heptosyl-phospho-heptosyl-heptosyl-kdo2-lipidA -> H+ + ADP + Phospho-heptosyl-phospho-heptosyl-heptosyl-kdo2-lipidA in the cytosol. LPS heptose kinase II LPS core synthesis, encoded by unknown gene.
- CMP-3-deoxy-D-manno-octulosonate + Phospho-heptosyl-phospho-heptosyl-heptosyl-kdo2-lipidA -> H+ + CMP + Kdo-phospho-heptosyl-phospho-heptosyl-heptosyl-kdo2-lipidA in the cytosol. 3 deoxy D manno octulosonic acid transferase III LPS core biosynthesis, encoded by unknown gene.
- 4 H+ + DTDP-L-rhamnose + Kdo-phospho-heptosyl-phospho-heptosyl-heptosyl-kdo2-lipidA -> DTDP + Inner core oligosaccharide lipid A (E coli) in the cytosol. rhamnosyltransferase I LPS core biosynthesis, encoded by unknown gene.
- UDPglucose + Inner core oligosaccharide lipid A (E coli) -> 4 H+ + UDP + Glucosyl-inner core oligosaccharide lipid A in the cytosol. glucosyltransferase I LPS core synthesis, encoded by unknown gene.
- UDPglucose + Glucosyl-inner core oligosaccharide lipid A -> UDP + Galactosyl-glucosyl-inner core oligosaccharide lipid A in the cytosol. galactosyltransferase I LPS core synthesis, encoded by unknown gene.
- UDPglucose + Galactosyl-glucosyl-inner core oligosaccharide lipid A -> UDP + Glucosyl-galactosyl-glucosyl-inner core oligosaccharide lipid A in the cytosol. glucosyltransferase II LPS core synthesis, encoded by unknown gene.
- UDPglucose + Glucosyl-galactosyl-glucosyl-inner core oligosaccharide lipid A -> UDP + Glucosyl-glucosyl-galactosyl-glucosyl-inner core oligosaccharide lipid A in the cytosol. glucosyltransferase III LPS core synthesis, encoded by unknown gene.
- ADP-L-glycero-D-manno-heptose + Glucosyl-glucosyl-galactosyl-glucosyl-inner core oligosaccharide lipid A -> ADP + Core oligosaccharide lipid A in the cytosol. heptosyltransferase IV LPS core synthesis, encoded by unknown gene.
- L-Lactate + Ubiquinone-8 -> Pyruvate + Ubiquinol-8 in the cytosol. lactate oxidation (EC 1.1.2.3), encoded by Latilactobacillus_fuchuensis_ELA214068__testmultiplegenomes.RAST.CDS.650 or Latilactobacillus_fuchuensis_ELA214068__testmultiplegenomes.RAST.CDS.766.
- L-Lactate + Menaquinone 8 -> Pyruvate + Menaquinol 8 in the cytosol. L Lactate dehydrogenase menaquinone (EC 1.1.2.3), encoded by Latilactobacillus_fuchuensis_ELA214068__testmultiplegenomes.RAST.CDS.650 or Latilactobacillus_fuchuensis_ELA214068__testmultiplegenomes.RAST.CDS.766.
- H2O + 2-tetradec-7-enoyl-sn-glycerol 3-phosphate -> 2 H+ + Glycerol 3-phosphate + Tetradecenoate (n-C14:1) in the cytosol. Lysophospholipase L2 2 acylglycerophosphotidate n C14 1 (EC 3.1.1.5), encoded by Latilactobacillus_fuchuensis_ELA214068__testmultiplegenomes.RAST.CDS.790.
- H2O + 2-Acyl-sn-glycero-3-phosphoethanolamine (n-C14:1) -> H+ + Sn-Glycero-3-phosphoethanolamine + Tetradecenoate (n-C14:1) in the cytosol. Lysophospholipase L2 2 acylglycerophosphoethanolamine n C14 1 (EC 3.1.1.5), encoded by Latilactobacillus_fuchuensis_ELA214068__testmultiplegenomes.RAST.CDS.790.
- H2O + 2-Acyl-sn-glycero-3-phosphoglycerol (n-C14:1) -> H+ + Tetradecenoate (n-C14:1) + Glycerophosphoglycerol in the cytosol. Lysophospholipase L2 2 acylglycerophosphoglycerol n C14 1 (EC 3.1.1.5), encoded by Latilactobacillus_fuchuensis_ELA214068__testmultiplegenomes.RAST.CDS.790.
- H2O + Two disacharide linked murein units, pentapeptide crosslinked tetrapeptide (A2pm->D-ala) (middle of chain) <-> D-Alanine + Two disacharide linked murein units, tetrapeptide corsslinked tetrapeptide (A2pm->D-ala) (middle of chain) in the cytosol. murein D D carboxypeptidase murein5px4p periplasm (EC 3.4.16.4), encoded by Latilactobacillus_fuchuensis_ELA214068__testmultiplegenomes.RAST.CDS.744 or Latilactobacillus_fuchuensis_ELA214068__testmultiplegenomes.RAST.CDS.375.
- H2O + Two linked disacharide pentapeptide and tetrapeptide murein units (uncrosslinked, middle of chain) <-> D-Alanine + Two linked disacharide tetrapeptide murein units (uncrosslinked, middle of chain) in the cytosol. murein D D carboxypeptidase murein5p4p periplasm (EC 3.4.16.4), encoded by Latilactobacillus_fuchuensis_ELA214068__testmultiplegenomes.RAST.CDS.744 or Latilactobacillus_fuchuensis_ELA214068__testmultiplegenomes.RAST.CDS.375.
- 45 ATP + 45 D-Alanine + prl45tca -> 90 H+ + 45 Diphosphate + 45 AMP + prl45tcaala in the cytosol. D alanine polyphosphoribitol ligase (EC 6.1.1.13), encoded by Latilactobacillus_fuchuensis_ELA214068__testmultiplegenomes.RAST.CDS.1146 and Latilactobacillus_fuchuensis_ELA214068__testmultiplegenomes.RAST.CDS.1148 and Latilactobacillus_fuchuensis_ELA214068__testmultiplegenomes.RAST.CDS.1149.
- 24 ATP + 24 D-Alanine + palmtca1 -> 48 H+ + 24 Diphosphate + 24 AMP + palmtcaala_D in the cytosol. palmitoyl lipoteichoic acid synthesis n24 unlinked D alanine substituted, encoded by Latilactobacillus_fuchuensis_ELA214068__testmultiplegenomes.RAST.CDS.1146.
- 24 ATP + 24 D-Alanine + myrstca1 -> 50 H+ + 24 Diphosphate + 24 AMP + myrstcaala_D in the cytosol. myristoyl lipoteichoic acid synthesis n24 unlinked D alanine substituted, encoded by Latilactobacillus_fuchuensis_ELA214068__testmultiplegenomes.RAST.CDS.1146.
- 24 ATP + 24 D-Alanine + sttca1 -> 48 H+ + 24 Diphosphate + 24 AMP + sttcaala_D in the cytosol. stearoyl lipoteichoic acid synthesis n24 unlinked D alanine substituted, encoded by Latilactobacillus_fuchuensis_ELA214068__testmultiplegenomes.RAST.CDS.1146.
- 24 ATP + 24 D-Alanine + i17tca1 -> 48 H+ + 24 Diphosphate + 24 AMP + i17tcaala_D in the cytosol. isoheptadecanoyl lipoteichoic acid synthesis n24 unlinked D alanine substituted, encoded by Latilactobacillus_fuchuensis_ELA214068__testmultiplegenomes.RAST.CDS.1146.
- 24 ATP + 24 D-Alanine + ai17tca1 -> 48 H+ + 24 Diphosphate + 24 AMP + ai17tcaala_D in the cytosol. anteisoheptadecanoyl lipoteichoic acid synthesis n24 unlinked D alanine substituted, encoded by Latilactobacillus_fuchuensis_ELA214068__testmultiplegenomes.RAST.CDS.1146.
- 24 ATP + 24 D-Alanine + i14tca1 -> 48 H+ + 24 Diphosphate + 24 AMP + i14tcaala_D in the cytosol. isotetradecanoyl lipoteichoic acid synthesis n24 unlinked D alanine substituted, encoded by Latilactobacillus_fuchuensis_ELA214068__testmultiplegenomes.RAST.CDS.1146.
- 24 ATP + 24 D-Alanine + i15tca1 -> 48 H+ + 24 Diphosphate + 24 AMP + i15tcaala_D in the cytosol. isopentadecanoyl lipoteichoic acid synthesis n24 unlinked D alanine substituted, encoded by Latilactobacillus_fuchuensis_ELA214068__testmultiplegenomes.RAST.CDS.1146.
- 24 ATP + 24 D-Alanine + ai15tca1 -> 47 H+ + 24 Diphosphate + 24 AMP + ai15tcaala_D in the cytosol. anteisopentadecanoyl lipoteichoic acid synthesis n24 unlinked D alanine substituted, encoded by Latilactobacillus_fuchuensis_ELA214068__testmultiplegenomes.RAST.CDS.1146.
- 24 ATP + 24 D-Alanine + i16tca1 -> 48 H+ + 24 Diphosphate + 24 AMP + i16tcaala_D in the cytosol. isohexadecanoyl lipoteichoic acid synthesis n24 unlinked D alanine substituted, encoded by Latilactobacillus_fuchuensis_ELA214068__testmultiplegenomes.RAST.CDS.1146.
- H2O + Three disacharide linked murein units (tetrapeptide crosslinked tetrapeptide (A2pm->D-ala) & tetrapeptide corsslinked tetrapeptide (A2pm->D-ala)) (middle of chain) <-> Three disacharide linked murein units (tetrapeptide crosslinked tetrapeptide (A2pm->D-ala), one uncrosslinked tetrapaptide) (middle of chain) in the cytosol. murein D D endopeptidase murein4px4px4p periplasm, encoded by Latilactobacillus_fuchuensis_ELA214068__testmultiplegenomes.RAST.CDS.375 or Latilactobacillus_fuchuensis_ELA214068__testmultiplegenomes.RAST.CDS.744.
- H+ + NADH + Menaquinone 8 -> NAD+ + Menaquinol 8 in the cytosol. NADH dehydrogenase menaquinone 8 0 protons (EC 1.6.5.3), encoded by Latilactobacillus_fuchuensis_ELA214068__testmultiplegenomes.RAST.CDS.699.
- H+ + NADH + 2-Demethylmenaquinone 8 -> NAD+ + 2-Demethylmenaquinol 8 in the cytosol. quinone reductase (EC 1.6.5.2, 1.6.5.3), encoded by Latilactobacillus_fuchuensis_ELA214068__testmultiplegenomes.RAST.CDS.699.
- H2O + DIMP C10H12N4O7P -> Phosphate + Deoxyinosine in the cytosol. 5 nucleotidase dIMP periplasm (EC 3.1.3.5), encoded by Latilactobacillus_fuchuensis_ELA214068__testmultiplegenomes.RAST.CDS.473.
- H+ + GMP + DATP <-> GDP + DADP in the cytosol. Guanylate kinase, encoded by Latilactobacillus_fuchuensis_ELA214068__testmultiplegenomes.RAST.CDS.1375.
- H2O + salc6p -> D-Glucose 6-phosphate + 2 Hydroxymethyl phenol in the cytosol. 6 phospho beta glucosidase, encoded by Latilactobacillus_fuchuensis_ELA214068__testmultiplegenomes.RAST.CDS.1669 or Latilactobacillus_fuchuensis_ELA214068__testmultiplegenomes.RAST.CDS.158 or Latilactobacillus_fuchuensis_ELA214068__testmultiplegenomes.RAST.CDS.1661 or Latilactobacillus_fuchuensis_ELA214068__testmultiplegenomes.RAST.CDS.697.
- NAD+ + DTTP -> H+ + NADP+ + DTDP in the cytosol. NAD kinase dTTP (EC 2.7.1.23), encoded by Latilactobacillus_fuchuensis_ELA214068__testmultiplegenomes.RAST.CDS.1764.
- ATP + 12dihdglyc <-> ADP + pai17 in the cytosol. isoheptadecanoyl Diacylglycerol kinase (EC 2.7.1.107), encoded by Latilactobacillus_fuchuensis_ELA214068__testmultiplegenomes.RAST.CDS.564.
- CTP + pai17 -> H+ + Diphosphate + cdpdihpdecg in the cytosol. isoheptadecanoyl phosphatidate cytidylyltransferase (EC 2.7.7.41), encoded by Latilactobacillus_fuchuensis_ELA214068__testmultiplegenomes.RAST.CDS.1507.
- ATP + 12daihdglyc <-> ADP + paai17 in the cytosol. anteisoheptadecanoyl Diacylglycerol kinase (EC 2.7.1.107), encoded by Latilactobacillus_fuchuensis_ELA214068__testmultiplegenomes.RAST.CDS.564.
- CTP + paai17 -> H+ + Diphosphate + cdpdaihpdecg in the cytosol. anteisoheptadecanoyl phosphatidate cytidylyltransferase (EC 2.7.7.41), encoded by Latilactobacillus_fuchuensis_ELA214068__testmultiplegenomes.RAST.CDS.1507.
- ATP + 12ditdglyc <-> ADP + pai14 in the cytosol. isotetradecanoyl Diacylglycerol kinase (EC 2.7.1.107), encoded by Latilactobacillus_fuchuensis_ELA214068__testmultiplegenomes.RAST.CDS.564.
- CTP + pai14 -> H+ + Diphosphate + cdpditdecg in the cytosol. isotetradecanoyl phosphatidate cytidylyltransferase (EC 2.7.7.41), encoded by Latilactobacillus_fuchuensis_ELA214068__testmultiplegenomes.RAST.CDS.1507.
- ATP + 12dipdglyc <-> ADP + pai15 in the cytosol. isopentadecanoyl Diacylglycerol kinase (EC 2.7.1.107), encoded by Latilactobacillus_fuchuensis_ELA214068__testmultiplegenomes.RAST.CDS.564.
- CTP + pai15 -> H+ + Diphosphate + cdpdipdecg in the cytosol. isopentadecanoyl phosphatidate cytidylyltransferase (EC 2.7.7.41), encoded by Latilactobacillus_fuchuensis_ELA214068__testmultiplegenomes.RAST.CDS.1507.
- ATP + 12daipdglyc <-> ADP + paai15 in the cytosol. anteisopentadecanoyl Diacylglycerol kinase (EC 2.7.1.107), encoded by Latilactobacillus_fuchuensis_ELA214068__testmultiplegenomes.RAST.CDS.564.
- CTP + paai15 -> H+ + Diphosphate + cdpdaipdecg in the cytosol. anteisopentadecanoyl phosphatidate cytidylyltransferase (EC 2.7.7.41), encoded by Latilactobacillus_fuchuensis_ELA214068__testmultiplegenomes.RAST.CDS.1507.
- ATP + 12dixdglyc -> ADP + pai16 in the cytosol. isohexadecanoyl Diacylglycerol kinase (EC 2.7.1.107), encoded by Latilactobacillus_fuchuensis_ELA214068__testmultiplegenomes.RAST.CDS.564.
- CTP + pai16 -> H+ + Diphosphate + cdpdihdecg in the cytosol. isohexadecanoyl phosphatidate cytidylyltransferase (EC 2.7.7.41), encoded by Latilactobacillus_fuchuensis_ELA214068__testmultiplegenomes.RAST.CDS.1507.
- 24 UDP-N-acetyl-D-glucosamine + palmtca1 <-> 24 UDP + palmtcaacgam in the cytosol. palmitoyl lipoteichoic acid synthesis n24 linked N acetylglucosamine substituted (EC 2.7.8.-), encoded by Latilactobacillus_fuchuensis_ELA214068__testmultiplegenomes.RAST.CDS.501.
- 24 UDP-N-acetyl-D-glucosamine + myrstca1 <-> 24 UDP + myrstcaacgam in the cytosol. myristoyl lipoteichoic acid synthesis n24 linked N acetylglucosamine substituted (EC 2.7.8.-), encoded by Latilactobacillus_fuchuensis_ELA214068__testmultiplegenomes.RAST.CDS.501.
- 24 UDP-N-acetyl-D-glucosamine + sttca1 <-> 24 UDP + sttcaacgam in the cytosol. stearoyl lipoteichoic acid synthesis n24 linked N acetylglucosamine substituted (EC 2.7.8.-), encoded by Latilactobacillus_fuchuensis_ELA214068__testmultiplegenomes.RAST.CDS.501.
- 24 UDP-N-acetyl-D-glucosamine + i14tca1 <-> 24 UDP + i14tcaacgam in the cytosol. isotetradecanoyl lipoteichoic acid synthesis n24 linked N acetylglucosamine substituted (EC 2.7.8.-), encoded by Latilactobacillus_fuchuensis_ELA214068__testmultiplegenomes.RAST.CDS.501.
- 24 UDP-N-acetyl-D-glucosamine + i15tca1 <-> 24 UDP + i15tcaacgam in the cytosol. isopentadecanoyl lipoteichoic acid synthesis n24 linked N acetylglucosamine substituted (EC 2.7.8.-), encoded by Latilactobacillus_fuchuensis_ELA214068__testmultiplegenomes.RAST.CDS.501.
- 24 UDP-N-acetyl-D-glucosamine + ai15tca1 <-> 24 UDP + ai15tcaacgam in the cytosol. anteisopentadecanoyl lipoteichoic acid synthesis n24 linked N acetylglucosamine substituted (EC 2.7.8.-), encoded by Latilactobacillus_fuchuensis_ELA214068__testmultiplegenomes.RAST.CDS.501.
- 24 UDP-N-acetyl-D-glucosamine + i16tca1 <-> 24 UDP + i16tcaacgam in the cytosol. isohexadecanoyl lipoteichoic acid synthesis n24 linked N acetylglucosamine substituted (EC 2.7.8.-), encoded by Latilactobacillus_fuchuensis_ELA214068__testmultiplegenomes.RAST.CDS.501.
- Isopentenyl diphosphate + All-trans-Heptaprenyl diphosphate -> H+ + Diphosphate + All-trans-Octaprenyl diphosphate in the cytosol. R05611 (EC 2.5.1.-), encoded by unknown gene.
- O2 + 2 2-Octaprenylphenol -> 2 2-Octaprenyl-6-hydroxyphenol in the cytosol. 2 octaprenylphenol hydroxylase, encoded by unknown gene.
- H2O + alaasp <-> L-Aspartate + L-Alanine in the cytosol. RXN0 6975c (EC 3.4.13.18), encoded by Latilactobacillus_fuchuensis_ELA214068__testmultiplegenomes.RAST.CDS.171.
- H2O + H+ + metala <-> L-Alanine + L-Methionine in the cytosol. methionyl aminopeptidase, encoded by Latilactobacillus_fuchuensis_ELA214068__testmultiplegenomes.RAST.CDS.171.
- H2O + alagln <-> L-Glutamine + L-Alanine in the cytosol. RXN0 6976c (EC 3.4.13.18), encoded by Latilactobacillus_fuchuensis_ELA214068__testmultiplegenomes.RAST.CDS.171.
- H2O + alaglu <-> L-Glutamate + L-Alanine in the cytosol. methionyl aminopeptidase, encoded by Latilactobacillus_fuchuensis_ELA214068__testmultiplegenomes.RAST.CDS.171.
- H2O + L-alanylglycine <-> L-Alanine + Glycine in the cytosol. RXN0 6977c (EC 3.4.13.18), encoded by Latilactobacillus_fuchuensis_ELA214068__testmultiplegenomes.RAST.CDS.171.
- H2O + L alaninylhistidine <-> L-Alanine + L-Histidine in the cytosol. RXN0 6978c (EC 3.4.13.18), encoded by Latilactobacillus_fuchuensis_ELA214068__testmultiplegenomes.RAST.CDS.171.
- H2O + L alaninylthreonine <-> L-Alanine + L-Threonine in the cytosol. methionyl aminopeptidase, encoded by Latilactobacillus_fuchuensis_ELA214068__testmultiplegenomes.RAST.CDS.171.
- H2O + L glycinylglutamate <-> L-Glutamate + Glycine in the cytosol. methionyl aminopeptidase, encoded by Latilactobacillus_fuchuensis_ELA214068__testmultiplegenomes.RAST.CDS.171.
- ATP + L-Glutamate + 10-Formyltetrahydrofolate -> H+ + ADP + Phosphate + 10-Formyltetrahydrofolyl L-glutamate in the cytosol. 10 Formyltetrahydrofolate L glutamate ligase ADP forming (EC 6.3.2.12, 6.3.2.17), encoded by (Latilactobacillus_fuchuensis_ELA214068__testmultiplegenomes.RAST.CDS.201 or Latilactobacillus_fuchuensis_ELA214068__testmultiplegenomes.RAST.CDS.1283) and (Latilactobacillus_fuchuensis_ELA214068__testmultiplegenomes.RAST.CDS.201 or Latilactobacillus_fuchuensis_ELA214068__testmultiplegenomes.RAST.CDS.1283).
- H2O + L Glycinylmethionine <-> Glycine + L-Methionine in the cytosol. RXN0 6974c (EC 3.4.13.18), encoded by Latilactobacillus_fuchuensis_ELA214068__testmultiplegenomes.RAST.CDS.171.
- H2O + glyasp <-> L-Aspartate + Glycine in the cytosol. RXN0 6987c (EC 3.4.13.18), encoded by Latilactobacillus_fuchuensis_ELA214068__testmultiplegenomes.RAST.CDS.171.
- H2O + glyasn <-> L-Asparagine + Glycine in the cytosol. methionyl aminopeptidase, encoded by Latilactobacillus_fuchuensis_ELA214068__testmultiplegenomes.RAST.CDS.171.
- H2O + L glycinylglutamine <-> L-Glutamine + Glycine in the cytosol. RXN0 6983c (EC 3.4.13.18), encoded by Latilactobacillus_fuchuensis_ELA214068__testmultiplegenomes.RAST.CDS.171.
- H2O + glycys <-> Glycine + L-Cysteine in the cytosol. Gly Cys aminopeptidase (EC 3.4.11.2), encoded by Latilactobacillus_fuchuensis_ELA214068__testmultiplegenomes.RAST.CDS.171.
- H2O + Glycylleucine <-> Glycine + L-Leucine in the cytosol. Gly Leu aminopeptidase (EC 3.4.11.2), encoded by Latilactobacillus_fuchuensis_ELA214068__testmultiplegenomes.RAST.CDS.171.
- H2O + Glycylphenylalanine <-> Glycine + L-Phenylalanine in the cytosol. Gly Phe aminopeptidase (EC 3.4.11.2), encoded by Latilactobacillus_fuchuensis_ELA214068__testmultiplegenomes.RAST.CDS.171.
- H2O + glytyr <-> Glycine + L-Tyrosine in the cytosol. Gly Try aminopeptidase (EC 3.4.11.2), encoded by Latilactobacillus_fuchuensis_ELA214068__testmultiplegenomes.RAST.CDS.171.
- H2O + Glycylproline -> Glycine + L-Proline in the cytosol. methionyl aminopeptidase, encoded by Latilactobacillus_fuchuensis_ELA214068__testmultiplegenomes.RAST.CDS.171.
- H2O + L alaninylleucine -> L-Alanine + L-Leucine in the cytosol. RXN0 6979c (EC 3.4.13.18), encoded by Latilactobacillus_fuchuensis_ELA214068__testmultiplegenomes.RAST.CDS.171.
- -> proteinsynth in the cytosol. Protein biosynthesis, encoded by (Latilactobacillus_fuchuensis_ELA214068__testmultiplegenomes.RAST.CDS.687 and Latilactobacillus_fuchuensis_ELA214068__testmultiplegenomes.RAST.CDS.969 and Latilactobacillus_fuchuensis_ELA214068__testmultiplegenomes.RAST.CDS.1638 and Latilactobacillus_fuchuensis_ELA214068__testmultiplegenomes.RAST.CDS.215 and Latilactobacillus_fuchuensis_ELA214068__testmultiplegenomes.RAST.CDS.387 and Latilactobacillus_fuchuensis_ELA214068__testmultiplegenomes.RAST.CDS.1611 and Latilactobacillus_fuchuensis_ELA214068__testmultiplegenomes.RAST.CDS.1371 and (Latilactobacillus_fuchuensis_ELA214068__testmultiplegenomes.RAST.CDS.1438 or Latilactobacillus_fuchuensis_ELA214068__testmultiplegenomes.RAST.CDS.1695) and Latilactobacillus_fuchuensis_ELA214068__testmultiplegenomes.RAST.CDS.138 and Latilactobacillus_fuchuensis_ELA214068__testmultiplegenomes.RAST.CDS.120 and Latilactobacillus_fuchuensis_ELA214068__testmultiplegenomes.RAST.CDS.1623 and Latilactobacillus_fuchuensis_ELA214068__testmultiplegenomes.RAST.CDS.1305 and Latilactobacillus_fuchuensis_ELA214068__testmultiplegenomes.RAST.CDS.1624 and Latilactobacillus_fuchuensis_ELA214068__testmultiplegenomes.RAST.CDS.1675 and Latilactobacillus_fuchuensis_ELA214068__testmultiplegenomes.RAST.CDS.1619 and Latilactobacillus_fuchuensis_ELA214068__testmultiplegenomes.RAST.CDS.1008 and Latilactobacillus_fuchuensis_ELA214068__testmultiplegenomes.RAST.CDS.1075 and Latilactobacillus_fuchuensis_ELA214068__testmultiplegenomes.RAST.CDS.730 and Latilactobacillus_fuchuensis_ELA214068__testmultiplegenomes.RAST.CDS.1621 and Latilactobacillus_fuchuensis_ELA214068__testmultiplegenomes.RAST.CDS.1650 and Latilactobacillus_fuchuensis_ELA214068__testmultiplegenomes.RAST.CDS.1098 and Latilactobacillus_fuchuensis_ELA214068__testmultiplegenomes.RAST.CDS.1629 and Latilactobacillus_fuchuensis_ELA214068__testmultiplegenomes.RAST.CDS.1634 and Latilactobacillus_fuchuensis_ELA214068__testmultiplegenomes.RAST.CDS.1626 and Latilactobacillus_fuchuensis_ELA214068__testmultiplegenomes.RAST.CDS.1099 and Latilactobacillus_fuchuensis_ELA214068__testmultiplegenomes.RAST.CDS.140 and Latilactobacillus_fuchuensis_ELA214068__testmultiplegenomes.RAST.CDS.1607 and Latilactobacillus_fuchuensis_ELA214068__testmultiplegenomes.RAST.CDS.1597 and Latilactobacillus_fuchuensis_ELA214068__testmultiplegenomes.RAST.CDS.1627 and Latilactobacillus_fuchuensis_ELA214068__testmultiplegenomes.RAST.CDS.122 and Latilactobacillus_fuchuensis_ELA214068__testmultiplegenomes.RAST.CDS.1633 and Latilactobacillus_fuchuensis_ELA214068__testmultiplegenomes.RAST.CDS.1364 and Latilactobacillus_fuchuensis_ELA214068__testmultiplegenomes.RAST.CDS.129 and Latilactobacillus_fuchuensis_ELA214068__testmultiplegenomes.RAST.CDS.1211 and (Latilactobacillus_fuchuensis_ELA214068__testmultiplegenomes.RAST.CDS.1231 or Latilactobacillus_fuchuensis_ELA214068__testmultiplegenomes.RAST.CDS.1011) and Latilactobacillus_fuchuensis_ELA214068__testmultiplegenomes.RAST.CDS.1210 and Latilactobacillus_fuchuensis_ELA214068__testmultiplegenomes.RAST.CDS.1639 and Latilactobacillus_fuchuensis_ELA214068__testmultiplegenomes.RAST.CDS.638 and Latilactobacillus_fuchuensis_ELA214068__testmultiplegenomes.RAST.CDS.973 and Latilactobacillus_fuchuensis_ELA214068__testmultiplegenomes.RAST.CDS.214 and Latilactobacillus_fuchuensis_ELA214068__testmultiplegenomes.RAST.CDS.1158 and Latilactobacillus_fuchuensis_ELA214068__testmultiplegenomes.RAST.CDS.1622 and Latilactobacillus_fuchuensis_ELA214068__testmultiplegenomes.RAST.CDS.1497 and Latilactobacillus_fuchuensis_ELA214068__testmultiplegenomes.RAST.CDS.1628 and Latilactobacillus_fuchuensis_ELA214068__testmultiplegenomes.RAST.CDS.1616 and Latilactobacillus_fuchuensis_ELA214068__testmultiplegenomes.RAST.CDS.1207 and Latilactobacillus_fuchuensis_ELA214068__testmultiplegenomes.RAST.CDS.1625 and Latilactobacillus_fuchuensis_ELA214068__testmultiplegenomes.RAST.CDS.1610 and Latilactobacillus_fuchuensis_ELA214068__testmultiplegenomes.RAST.CDS.567 and Latilactobacillus_fuchuensis_ELA214068__testmultiplegenomes.RAST.CDS.568 and Latilactobacillus_fuchuensis_ELA214068__testmultiplegenomes.RAST.CDS.200 and Latilactobacillus_fuchuensis_ELA214068__testmultiplegenomes.RAST.CDS.1609 and Latilactobacillus_fuchuensis_ELA214068__testmultiplegenomes.RAST.CDS.1700 and Latilactobacillus_fuchuensis_ELA214068__testmultiplegenomes.RAST.CDS.1596 and Latilactobacillus_fuchuensis_ELA214068__testmultiplegenomes.RAST.CDS.1620 and Latilactobacillus_fuchuensis_ELA214068__testmultiplegenomes.RAST.CDS.1615 and Latilactobacillus_fuchuensis_ELA214068__testmultiplegenomes.RAST.CDS.1690 and Latilactobacillus_fuchuensis_ELA214068__testmultiplegenomes.RAST.CDS.1757 and Latilactobacillus_fuchuensis_ELA214068__testmultiplegenomes.RAST.CDS.1632 and Latilactobacillus_fuchuensis_ELA214068__testmultiplegenomes.RAST.CDS.1820 and Latilactobacillus_fuchuensis_ELA214068__testmultiplegenomes.RAST.CDS.1230 and Latilactobacillus_fuchuensis_ELA214068__testmultiplegenomes.RAST.CDS.1630 and Latilactobacillus_fuchuensis_ELA214068__testmultiplegenomes.RAST.CDS.1247 and Latilactobacillus_fuchuensis_ELA214068__testmultiplegenomes.RAST.CDS.118 and Latilactobacillus_fuchuensis_ELA214068__testmultiplegenomes.RAST.CDS.1688 and Latilactobacillus_fuchuensis_ELA214068__testmultiplegenomes.RAST.CDS.785 and Latilactobacillus_fuchuensis_ELA214068__testmultiplegenomes.RAST.CDS.716 and Latilactobacillus_fuchuensis_ELA214068__testmultiplegenomes.RAST.CDS.354 and Latilactobacillus_fuchuensis_ELA214068__testmultiplegenomes.RAST.CDS.1618 and Latilactobacillus_fuchuensis_ELA214068__testmultiplegenomes.RAST.CDS.1631 and Latilactobacillus_fuchuensis_ELA214068__testmultiplegenomes.RAST.CDS.561 and Latilactobacillus_fuchuensis_ELA214068__testmultiplegenomes.RAST.CDS.1617 and Latilactobacillus_fuchuensis_ELA214068__testmultiplegenomes.RAST.CDS.139 and Latilactobacillus_fuchuensis_ELA214068__testmultiplegenomes.RAST.CDS.1249) or Latilactobacillus_fuchuensis_ELA214068__testmultiplegenomes.RAST.CDS.643 or Latilactobacillus_fuchuensis_ELA214068__testmultiplegenomes.RAST.CDS.1691 or Latilactobacillus_fuchuensis_ELA214068__testmultiplegenomes.RAST.CDS.1687.
- -> dnarep in the cytosol. DNA replication, encoded by Latilactobacillus_fuchuensis_ELA214068__testmultiplegenomes.RAST.CDS.1511 or (Latilactobacillus_fuchuensis_ELA214068__testmultiplegenomes.RAST.CDS.124 and Latilactobacillus_fuchuensis_ELA214068__testmultiplegenomes.RAST.CDS.127 and Latilactobacillus_fuchuensis_ELA214068__testmultiplegenomes.RAST.CDS.1682 and Latilactobacillus_fuchuensis_ELA214068__testmultiplegenomes.RAST.CDS.1206 and Latilactobacillus_fuchuensis_ELA214068__testmultiplegenomes.RAST.CDS.1197 and Latilactobacillus_fuchuensis_ELA214068__testmultiplegenomes.RAST.CDS.1372 and Latilactobacillus_fuchuensis_ELA214068__testmultiplegenomes.RAST.CDS.1063 and Latilactobacillus_fuchuensis_ELA214068__testmultiplegenomes.RAST.CDS.525 and Latilactobacillus_fuchuensis_ELA214068__testmultiplegenomes.RAST.CDS.123 and Latilactobacillus_fuchuensis_ELA214068__testmultiplegenomes.RAST.CDS.121 and Latilactobacillus_fuchuensis_ELA214068__testmultiplegenomes.RAST.CDS.1100 and (Latilactobacillus_fuchuensis_ELA214068__testmultiplegenomes.RAST.CDS.701 or Latilactobacillus_fuchuensis_ELA214068__testmultiplegenomes.RAST.CDS.552) and Latilactobacillus_fuchuensis_ELA214068__testmultiplegenomes.RAST.CDS.1062 and Latilactobacillus_fuchuensis_ELA214068__testmultiplegenomes.RAST.CDS.1071 and Latilactobacillus_fuchuensis_ELA214068__testmultiplegenomes.RAST.CDS.128 and Latilactobacillus_fuchuensis_ELA214068__testmultiplegenomes.RAST.CDS.962) or Latilactobacillus_fuchuensis_ELA214068__testmultiplegenomes.RAST.CDS.570.
- -> rnatrans in the cytosol. RNA transcription, encoded by Latilactobacillus_fuchuensis_ELA214068__testmultiplegenomes.RAST.CDS.1608 and Latilactobacillus_fuchuensis_ELA214068__testmultiplegenomes.RAST.CDS.961 and (Latilactobacillus_fuchuensis_ELA214068__testmultiplegenomes.RAST.CDS.1641 or Latilactobacillus_fuchuensis_ELA214068__testmultiplegenomes.RAST.CDS.1642 or Latilactobacillus_fuchuensis_ELA214068__testmultiplegenomes.RAST.CDS.1835) and Latilactobacillus_fuchuensis_ELA214068__testmultiplegenomes.RAST.CDS.1516 and (Latilactobacillus_fuchuensis_ELA214068__testmultiplegenomes.RAST.CDS.1641 or Latilactobacillus_fuchuensis_ELA214068__testmultiplegenomes.RAST.CDS.1835 or Latilactobacillus_fuchuensis_ELA214068__testmultiplegenomes.RAST.CDS.1642) and Latilactobacillus_fuchuensis_ELA214068__testmultiplegenomes.RAST.CDS.920 and Latilactobacillus_fuchuensis_ELA214068__testmultiplegenomes.RAST.CDS.919 and Latilactobacillus_fuchuensis_ELA214068__testmultiplegenomes.RAST.CDS.571 and Latilactobacillus_fuchuensis_ELA214068__testmultiplegenomes.RAST.CDS.130.
- Ammonium + Glyoxylate -> H2O + imogly in the cytosol. RXN 13329c, encoded by unknown gene.
- 2 ATP + Reduced-Flavoproteins + 2 Cbi(II) <-> 3 H+ + 2 Inorganic triphosphate + 2 Adenosyl cobinamide + Oxidized-Flavoproteins in the cytosol. R_rxn42230 (EC 2.5.1.17), encoded by Latilactobacillus_fuchuensis_ELA214068__testmultiplegenomes.RAST.CDS.831 or Latilactobacillus_fuchuensis_ELA214068__testmultiplegenomes.RAST.CDS.1289.
- AMP + Inorganic triphosphate <-> ADP + Diphosphate in the cytosol. adenylate kinase Inorganic triphosphate, encoded by Latilactobacillus_fuchuensis_ELA214068__testmultiplegenomes.RAST.CDS.1613.
- ATP + Bicarbonate + Holocarboxylase (biotin covalent bound to Lys residue of apoC) -> H+ + ADP + Phosphate + Apocarboxylase (Lys residue) in the cytosol. biotin carboxyl carrier protein carbon dioxide ligase ADP forming (EC 6.3.4.14), encoded by Latilactobacillus_fuchuensis_ELA214068__testmultiplegenomes.RAST.CDS.1734 and Latilactobacillus_fuchuensis_ELA214068__testmultiplegenomes.RAST.CDS.1533 and Latilactobacillus_fuchuensis_ELA214068__testmultiplegenomes.RAST.CDS.1736.
- Acetyl-CoA + Apocarboxylase (Lys residue) -> Malonyl CoA + Holocarboxylase (biotin covalent bound to Lys residue of apoC) in the cytosol. Acetyl CoA carbon dioxide ligase ADP forming (EC 6.4.1.2), encoded by Latilactobacillus_fuchuensis_ELA214068__testmultiplegenomes.RAST.CDS.1732 and Latilactobacillus_fuchuensis_ELA214068__testmultiplegenomes.RAST.CDS.1733.